Organism: Escherichia coli K-12 MG1655
Source: ECMDB

## Reactions of these enzymes among the pathway's metabolites
1. Dihydroxyacetone phosphate + Hydrogen Ion + NADPH => NADP + Glycerol 3-phosphate; enzyme: Glycerol-3-phosphate dehydrogenase [NAD(P)+] (gpsA)
2. DG(19:1(9Z)/18:1(9Z)/0:0) + Hydrogen Ion + Cytidine triphosphate => Pyrophosphate + CDP-DG(19:1(9Z)/18:1(9Z)); enzyme: Phosphatidate cytidylyltransferase (cdsA)
3. CDP-DG(19:1(9Z)/18:1(9Z)) + Glycerol 3-phosphate => Hydrogen Ion + Cytidine monophosphate + PGP(18:1(9Z)/18:1(9Z)); enzyme: CDP-diacylglycerol--glycerol-3-phosphate 3-phosphatidyltransferase (pgsA)
4. Water + PGP(16:1(9Z)/16:1(9Z)) => Phosphate + PG(16:1(9Z)/16:1(9Z)); enzyme: Phosphatidylglycerophosphatase A (pgpA), Phosphatidylglycerophosphatase B (pgpB)
5. Hydrogen Ion + PS(18:1(9Z)/16:0) => Carbon dioxide + PE(18:1(9Z)/15:0); enzyme: Phosphatidylserine decarboxylase proenzyme (psd)

## Proteins
1-acyl-sn-glycerol-3-phosphate acyltransferase (plsC, b3018, P26647); Acyl carrier protein (acpP, b1094, P0A6A8); CDP-diacylglycerol--glycerol-3-phosphate 3-phosphatidyltransferase (pgsA, b1912, P0ABF8); CDP-diacylglycerol--serine O-phosphatidyltransferase (pssA, b2585, P23830); Cardiolipin synthase C (clsC, b1046, P75919); Glycerol-3-phosphate acyltransferase (plsB, b4041, P0A7A7); Glycerol-3-phosphate dehydrogenase [NAD(P)+] (gpsA, b3608, P0A6S7); Phosphatidate cytidylyltransferase (cdsA, b0175, P0ABG1); Phosphatidylglycerophosphatase A (pgpA, b0418, P18200); Phosphatidylglycerophosphatase B (pgpB, b1278, P0A924); Phosphatidylserine decarboxylase proenzyme (psd, b4160, P0A8K1)

## Metabolites
CDP-DG(19:1(9Z)/18:1(9Z)); CL(15:0cyclo/15:0cyclo/18:1(9Z)/16:1(9Z)); Carbon dioxide; Coenzyme A; Cytidine monophosphate; Cytidine triphosphate; DG(19:1(9Z)/18:1(9Z)/0:0); Dihydroxyacetone phosphate; Ethanolamine; Glycerol 3-phosphate; Hydrogen ion; L-Serine; LPA(18:1(9Z)/0:0); NADP; NADPH; Octadecenoyl-CoA (N-C18:1CoA); PE(18:1(9Z)/15:0); PG(15:0/16:1); PG(16:1(9Z)/16:1(9Z)); PGP(16:1(9Z)/16:1(9Z)); PGP(18:1(9Z)/18:1(9Z)); PS(18:1(9Z)/16:0); PS(19:iso/18:1(9Z)); Phosphate; Pyrophosphate; Stearoyl-CoA; Water

Pathway: phospholipid biosynthesis CL(15:0cyclo/15:0cyclo/18:1(9Z)/16:1(9Z)) (PW001083)